Fatty acid biosynthesis in Corynebacterium argentoratense DSM 44202
Subsystem of 1348662.3 (emmamglass/PATHGENN), a genome-scale metabolic model of Corynebacterium argentoratense DSM 44202. It holds 36 reactions and 13 genes.
The model file names no subsystems; reactions are grouped by the subsystem or pathway that their identifiers have in BiGG, VMH, KEGG or MetaCyc, so a group may be only a fragment of its pathway.
The model names genes by KEGG entries, such as caz:CARG_00865. These are probably homologs, not this organism's own genes.

1. Acyl-Coenzyme A Ligase, EC 6.2.1.3
   CoA + Palmitate + ATP -> Palmitoyl-CoA + PPi + AMP + H+  (cytosol)
   Genes: caz:CARG_00865 or malk:MalAC0309_0879 or lfi:LFML04_1011 or cgl:NCgl0279 or caz:CARG_07200 or ria:C7V51_05040

2. Fatty-Acyl-Acp Hydrolase (N-C8:0), EC 3.1.2.-, 3.1.2.14
   Octanoyl-ACP + H2O <-> octanoate + ACP + H+  (cytosol)
   Genes: cbe:Cbei_5072

3. Fatty-Acyl-Acp Hydrolase (N-C10:0), EC 3.1.2.-, 3.1.2.14
   Decanoyl-ACP + H2O <-> Decanoate + H+ + ACP  (cytosol)
   Genes: cbe:Cbei_5072

4. 3.1.2.21-RXN, EC 3.1.2.14
   Dodecanoyl-ACP + H2O <-> ddca + H+ + ACP  (cytosol)
   Genes: cbe:Cbei_5072

5. 3-oxoacyl-[acyl-carrier-protein] synthase, EC 2.3.1.179, 2.3.1.180, 2.3.1.41
   Myristoyl-ACP + Malonyl-acyl-carrierprotein- <-> CO2 + 3-oxohexadecanoyl-acp + ACP  (cytosol)
   Genes: caz:CARG_01600

6. (3R)-3-Hydroxypalmitoyl-[acyl-carrier-protein]:NADP+ oxidoreductase, EC 1.1.1.100, 2.3.1.85, 2.3.1.86
   R-3-hydroxypalmitoyl-acyl-carrierprotein- + NADP + 2 H+ <-> 3-oxohexadecanoyl-acp + NADPH  (cytosol)
   Genes: hbo:Hbor_34640 or dwd:DSCW_59070 or caz:CARG_01600 or caz:CARG_01335

7. Acetoacetyl-[Acyl-Carrier Protein] Synthase, EC 2.3.1.179, 2.3.1.180, 2.3.1.41
   Acetyl-ACP + Malonyl-acyl-carrierprotein- <-> CO2 + Acetoacetyl-ACP + ACP  (cytosol)
   Genes: caz:CARG_01600

8. (3R)-3-Hydroxybutanoyl-[acyl-carrier protein]:NADP+ oxidoreductase, EC 1.1.1.100, 2.3.1.85, 2.3.1.86
   (R)-3-Hydroxybutanoyl-[acyl-carrier protein] + NADP <-> Acetoacetyl-ACP + NADPH  (cytosol)
   Genes: hbo:Hbor_34640 or dwd:DSCW_59070 or caz:CARG_01600 or caz:CARG_01335

9. 3-Oxoacyl-[Acyl-Carrier-Protein] Synthase Homolog, EC 2.3.1.-, 2.3.1.179, 2.3.1.41
   hexadecanoyl-acp + H+ + Malonyl-acyl-carrierprotein- <-> 3-Oxostearoyl-[acp] + CO2 + ACP  (cytosol)
   Genes: caz:CARG_01600

10. Beta-Ketoacyl-Acp Synthetase, EC 2.3.1.179, 2.3.1.180, 2.3.1.41
   Dodecanoyl-ACP + Malonyl-acyl-carrierprotein- <-> CO2 + 3-oxotetradecanoyl-acp + ACP  (cytosol)
   Genes: caz:CARG_01600

11. 3-Oxo-Meristoyl-[Acyl-Carrier Protein] Reductase, EC 1.1.1.100, 2.3.1.85, 2.3.1.86
   HMA + NADP <-> 3-oxotetradecanoyl-acp + NADPH  (cytosol)
   Genes: hbo:Hbor_34640 or dwd:DSCW_59070 or caz:CARG_01600 or caz:CARG_01335

12. 3-oxo-dodecanoyl-[acyl-carrier protein] synthase, EC 2.3.1.179, 2.3.1.180, 2.3.1.41
   Decanoyl-ACP + Malonyl-acyl-carrierprotein- <-> CO2 + 3-oxododecanoyl-acp + ACP  (cytosol)
   Genes: caz:CARG_01600

13. 3-Oxo-Dodecanoyl-[Acyl-Carrier Protein] Reductase, EC 1.1.1.100, 2.3.1.85, 2.3.1.86
   D-3-Hydroxydodecanoyl-[acp] + NADP <-> 3-oxododecanoyl-acp + NADPH  (cytosol)
   Genes: hbo:Hbor_34640 or dwd:DSCW_59070 or caz:CARG_01600 or caz:CARG_01335

14. FabD, EC 2.3.1.39, 2.3.1.85, 2.3.1.86
   H+ + Malonyl-CoA + ACP <-> CoA + Malonyl-acyl-carrierprotein-  (cytosol)
   Genes: caz:CARG_01600

15. 3-oxo-decanoyl-[acyl-carrier protein] synthase, EC 2.3.1.179, 2.3.1.180, 2.3.1.41
   Octanoyl-ACP + Malonyl-acyl-carrierprotein- <-> CO2 + 3-oxodecanoyl-acp + ACP  (cytosol)
   Genes: caz:CARG_01600

16. (3R)-3-Hydroxydecanoyl-[acyl-carrier-protein]:NADP+ oxidoreductase, EC 1.1.1.100, 2.3.1.85, 2.3.1.86
   (R)-3-Hydroxydecanoyl-[acyl-carrier protein] + NADP <-> 3-oxodecanoyl-acp + NADPH + H+  (cytosol)
   Genes: hbo:Hbor_34640 or dwd:DSCW_59070 or caz:CARG_01600 or caz:CARG_01335

17. 3-oxoacyl-[acyl-carrier-protein] synthase III, beta-ketoacyl-ACP synthase III / 3-ketoacyl-acyl carrier protein synthase III (KAS III), EC 2.3.1.179, 2.3.1.180, 2.3.1.38
   Acetyl-CoA + ACP <-> CoA + Acetyl-ACP  (cytosol)
   Genes: caz:CARG_01600

18. 3-oxo-hexanoyl-[acyl-carrier protein] synthase, EC 2.3.1.179, 2.3.1.180, 2.3.1.41
   Butyryl-ACP + Malonyl-acyl-carrierprotein- <-> CO2 + 3-Oxohexanoyl-[acp] + ACP  (cytosol)
   Genes: caz:CARG_01600

19. 3-Hydroxyhexanoyl-[Acyl-Carrier Protein] Reductase, EC 1.1.1.100, 2.3.1.85, 2.3.1.86
   D-3-Hydroxyhexanoyl-[acp] + NADP <-> 3-Oxohexanoyl-[acp] + NADPH  (cytosol)
   Genes: hbo:Hbor_34640 or dwd:DSCW_59070 or caz:CARG_01600 or caz:CARG_01335

20. 3-oxo-octanoyl-[acyl-carrier protein] synthase, EC 2.3.1.179, 2.3.1.180, 2.3.1.41
   H+ + Hexanoyl-ACP + Malonyl-acyl-carrierprotein- <-> CO2 + 3-oxooctanoyl-acp + ACP  (cytosol)
   Genes: caz:CARG_01600

21. (3R)-3-Hydroxyoctanoyl-[acyl-carrier-protein]:NADP+ oxidoreductase, EC 1.1.1.100, 2.3.1.85, 2.3.1.86
   (R)-3-Hydroxyoctanoyl-[acyl-carrier protein] + NADP <-> 3-oxooctanoyl-acp + NADPH + H+  (cytosol)
   Genes: hbo:Hbor_34640 or dwd:DSCW_59070 or caz:CARG_01600 or caz:CARG_01335

22. ACCOACr, EC 6.4.1.2
   ATP + Acetyl-CoA + H2CO3 -> Malonyl-CoA + ADP + Phosphate + H+  (cytosol)
   Genes: lfr:LC40_0226 or caz:CARG_07740

23. Trans Dodec-2-Enoyl-[Acp] Reductase, EC 1.3.1.9, 2.3.1.86
   NAD + Dodecanoyl-ACP <-> (2E)-Dodecenoyl-[acp] + NADH + 2 H+  (cytosol)
   Genes: caz:CARG_01600

24. Fatty-Acid Synthase, EC 2.3.1.85, 2.3.1.86, 4.2.1.58
   D-3-Hydroxydodecanoyl-[acp] <-> H2O + (2E)-Dodecenoyl-[acp]  (cytosol)
   Genes: caz:CARG_01600

25. 2enoyl-acp reductase (c10:0), EC 1.3.1.9, 2.3.1.86
   NAD + Decanoyl-ACP <-> (2E)-Decenoyl-[acp] + NADH + 2 H+  (cytosol)
   Genes: caz:CARG_01600

26. Fatty-Acid Synthase, EC 2.3.1.85, 2.3.1.86, 4.2.1.58
   (R)-3-Hydroxydecanoyl-[acyl-carrier protein] <-> H2O + H+ + (2E)-Decenoyl-[acp]  (cytosol)
   Genes: caz:CARG_01600

27. Fatty-Acid Synthase, EC 2.3.1.85, 2.3.1.86, 4.2.1.58
   (R)-3-Hydroxyoctanoyl-[acyl-carrier protein] <-> (2E)-Octenoyl-[acp] + H2O  (cytosol)
   Genes: caz:CARG_01600

28. Trans Oct-2-Enoyl-[Acp] Reductase, EC 1.3.1.9, 2.3.1.86
   NAD + Octanoyl-ACP <-> NADH + H+ + (2E)-Octenoyl-[acp]  (cytosol)
   Genes: caz:CARG_01600

29. Fatty-Acid Synthase, EC 2.3.1.85, 2.3.1.86, 4.2.1.59
   HMA <-> (2E)-Tetradecenoyl-[acp] + H2O  (cytosol)
   Genes: caz:CARG_01600

30. C-acyltransferase(decarboxylating, oxoacyl- and enoyl-reducing), EC 1.3.1.9, 2.3.1.86
   NAD + Myristoyl-ACP <-> NADH + 2 H+ + (2E)-Tetradecenoyl-[acp]  (cytosol)
   Genes: caz:CARG_01600

31. 2enoyl-acp reductase (c16:0), EC 1.3.1.9, 2.3.1.86
   NAD + hexadecanoyl-acp <-> (2E)-Hexadecenoyl-[acp] + NADH + H+  (cytosol)
   Genes: caz:CARG_01600

32. Fatty-Acid Synthase, EC 2.3.1.85, 2.3.1.86, 4.2.1.61
   2 H+ + R-3-hydroxypalmitoyl-acyl-carrierprotein- <-> H2O + (2E)-Hexadecenoyl-[acp]  (cytosol)
   Genes: caz:CARG_01600

33. Trans Hex-2-Enoyl-[Acp]-Reductase, EC 1.3.1.9, 2.3.1.86
   Hexanoyl-ACP + NAD <-> (2E)-Hexenoyl-[acp] + NADH + H+  (cytosol)
   Genes: caz:CARG_01600

34. Fatty-Acid Synthase, EC 2.3.1.85, 2.3.1.86, 4.2.1.58
   D-3-Hydroxyhexanoyl-[acp] <-> H2O + (2E)-Hexenoyl-[acp]  (cytosol)
   Genes: caz:CARG_01600

35. 2enoyl-acp reductase (c4:0), EC 1.3.1.9, 2.3.1.86
   Butyryl-ACP + NAD <-> But-2-enoyl-[acyl-carrier protein] + NADH + 2 H+  (cytosol)
   Genes: caz:CARG_01600

36. Crotonoyl-[Acyl-Carrier-Protein] Hydratase, EC 4.2.1.58
   (R)-3-Hydroxybutanoyl-[acyl-carrier protein] <-> H2O + But-2-enoyl-[acyl-carrier protein]  (cytosol)
   Genes: caz:CARG_01600

Genes: caz:CARG_00865, malk:MalAC0309_0879, lfi:LFML04_1011, cgl:NCgl0279, caz:CARG_07200, ria:C7V51_05040, cbe:Cbei_5072, hbo:Hbor_34640, dwd:DSCW_59070, caz:CARG_01600, caz:CARG_01335, lfr:LC40_0226, caz:CARG_07740